AGORA2 Escherichia coli NCCP15647, a genome-scale metabolic model of Escherichia coli NCCP15647: subsystems with one or two reactions

- ATP + Dimethylallyl diphosphate + H+ <-> Isopentenyladenosine-5-triphosphate + Diphosphate in the cytosol. 2-Isopentenyl-diphosphate:ATP delta2-isopentenyltransferase, encoded by WP_000764731.1 or WA3_RS0121745.
- ADP + Dimethylallyl diphosphate + H+ <-> Isopnetenyladenosine-5-diphosphate + Diphosphate in the cytosol. 2-Isopentenyl-diphosphate:ADP delta2-isopentenyltransferase, encoded by WP_000764731.1 or WA3_RS0121745.
Subsystem: Zeatin biosynthesis

- (Hydroxymethylphenyl)succinyl-CoA + NAD+ <-> Benzoylsuccinyl-CoA + H+ + NADH in the cytosol. (3S)-3-Hydroxyacyl-CoA:NAD+ oxidoreductase, encoded by WA3_RS0107480 or WA3_RS0118600 or WA3_RS0104665.
- 4-Methylmuconolactone <-> 3-Methylmuconolactone in the cytosol. 4-Carboxymethyl-4-methylbut-2-en-1,4-olide methylmutase, encoded by WP_001295318.1.
Subsystem: Toluene degradation

- 3-hydroxypropanoyl-CoA(4-) <-> H2O + acryloyl-CoA(4-) in the cytosol. 3-Hydroxypropionyl-CoA hydro-lyase, encoded by (WA3_RS0104665 or WA3_RS0107480) or (WA3_RS0121370 or WP_001069471.1).
Subsystem: Carbon fixation pathways in prokaryotes

- 2-Aminobut-2-enoate + H2O <-> 2-Oxobutanoate + Ammonium in the cytosol. 2-Aminobut-2-enoate aminohydrolase (spontaneous), encoded by WA3_RS0120970.
Subsystem: Glycine, serine and threonine metabolism

- Biuret + H2O <-> Allophanate + Ammonium in the cytosol. biuret amidohydrolase, encoded by WP_000114984.1 or WA3_RS0101500.
- Biuret + H2O + H+ <-> CO2 + Ammonium + Urea in the cytosol. Biuret amidohydrolase, encoded by WA3_RS0101500 or WP_000114984.1.
Subsystem: Atrazine degradation

- Benzamide [extracellular space] <-> Benzamide [periplasm]. Benzamide diffusion extracellular to periplasm, no gene assigned.
Subsystem: Transport, extracellular

- (3S)-Citryl-CoA <-> Acetyl-CoA + H+ + Oxaloacetate in the cytosol. (3S)-citryl-CoA oxaloacetate-lyase (acetyl-CoA-forming), encoded by WP_000478703.1 or WA3_RS0124780.
Subsystem: C5-branched dibasic acid metabolism

- 2 Ferrocytochrome C + Hydrogen peroxide + 2 H+ -> 2 Ferricytochrome c + 2 H2O in the cytosol. Cytochrome c peroxidase (EC 1.11.1.5), encoded by WP_000784821.1.
- H2O + Diphosphate -> H+ + 2 phosphate in the cytosol. Inorganic Diphosphatase (EC 3.6.1.1), encoded by WA3_RS0103920 or WP_000055072.1.
Subsystem: Oxidative phosphorylation

- 25(S)-trihydroxycoprostanoyl-CoA + NAD+ <-> 3a,7a-Dihydroxy-5b-24-oxocholestanoyl-CoA + H+ + NADH in the cytosol. 3alpha,7alpha,24-trihydroxy-5beta-cholestanoyl-CoA oxidoreductase (NAD), encoded by WA3_RS0107480 or WA3_RS0104665 or WA3_RS0118600.
- 11-deoxycorticosterone <-> 20-Hydroxy-3-oxopregn-4-en-21-al in the cytosol. 11-Deoxycorticosterone ketol-isomerase, encoded by WP_000724150.1 or WA3_RS0110820.
Subsystem: Steroid metabolism

- H2O + Isochorismate -> 2,3-Dihydro-2,3-dihydroxybenzoate + Pyruvate in the cytosol. isochorismatase (EC 3.3.2.1), encoded by WA3_RS0120405.
- 2,3-Dihydro-2,3-dihydroxybenzoate + NAD+ <-> 2,3-Dihydroxybenzoate + H+ + NADH in the cytosol. 2,3-dihydro-2,3-dihydroxybenzoate dehydrogenase (EC 1.3.1.28), encoded by WA3_RS0120400.
Subsystem: Biosynthesis of siderophore group nonribosomal peptides

- 2,3-Dimethylmalate <-> Propionate + Pyruvate in the cytosol. 2,3-Dimethylmalate pyruvate-lyase, encoded by WP_000639996.1.
Subsystem: Nicotine degradation

- FAD + H2O + trimethylamine -> FADH2 + H+ + Trimethylamine N-oxide in the cytosol. NADH:trimethylamine-N-oxide oxidoreductase, irreversible, encoded by WA3_RS0109590 or WA3_RS0121190.
- 2 H+ + NADH + Trimethylamine N-oxide -> H2O + NAD+ + trimethylamine in the cytosol. NADH:trimethylamine-N-oxide oxidorductase, irreversible, encoded by WA3_RS0121190 or WA3_RS0109590.
Subsystem: Primary amine metabolism

- 2-Oxoglutarate + Gibberellin A9 + O2 <-> CO2 + Gibberellin A4 + Succinate in the cytosol. (Gibberellin-9),2-oxoglutarate:oxygen oxidoreductase (3beta-hydroxylating), encoded by WP_000004049.1.
- 2-Oxoglutarate + Gibberellin 20 + O2 -> CO2 + Gibberellin 1 + Succinate in the cytosol. (Gibberellin-20),2-oxoglutarate:oxygen oxidoreductase (3beta-hydroxylating), encoded by WP_000004049.1.
Subsystem: Diterpenoid biosynthesis

- H2O + Lactulose -> D-Fructose + D-Galactose in the cytosol. B-galactosidase (Lactulose), encoded by 1169663.3.4590_12.peg.
Subsystem: Heparan sulfate degradation

- L-Glutamyl-tRNA(Glu) + H+ + NADPH -> L-Glutamate 1-semialdehyde + NADP+ + tRNA (Glu) in the cytosol. glutamyl-tRNA reductase (EC 1.2.1.70), encoded by WA3_RS0114155 or WP_000173200.1.
- ATP + L-glutamate + tRNA (Glu) -> AMP + L-Glutamyl-tRNA(Glu) + Diphosphate in the cytosol. Glutamyl-tRNA synthetase (EC 6.1.1.17), encoded by WA3_RS0100525.
Subsystem: tRNA Charging

- Mercury + NADP+ <-> H+ + Hg2+ + NADPH in the cytosol. Hg:NADP+ oxidoreductase, encoded by WA3_RS0118035.
Subsystem: Inorganic ion metabolism

- gibberellin A1(1-) + H2O -> GA2 + D-Galactose in the cytosol. Beta-Galactosidase (EC 3.2.1.23), encoded by WA3_RS0123400.
Subsystem: Glycosphingolipid metabolism

- 5(S)-HPETE(1-) + 2 Reduced glutathione -> 5(S)-HETE + Oxidized glutathione + H2O in the cytosol. Glutathione Peroxidase (EC 1.11.1.9), encoded by WA3_RS0119640 or WP_001154187.1.
Subsystem: Arachidonic acid metabolism

- L-cysteate(1-) + H+ -> CO2 + Taurine in the cytosol. 3-Sulfoalanine Carboxy-Lyase (EC 4.1.1.15, 4.1.1.29), encoded by WP_000978613.1 or WP_001295380.1.
- L-arginine + Taurine <-> Ornithine + Taurocyamine in the cytosol. L-arginine:taurine amidinotransferase, encoded by WP_000130189.1 or WA3_RS0110395 or WA3_RS0108730 or WA3_RS0100775 or WA3_RS0114905.
Subsystem: Taurine and hypotaurine metabolism

- Protein serine <-> [Protein]-D-serine in the cytosol. [Protein]-L-serine epimerase, encoded by WA3_RS0110285 or WP_000201827.1.
- ATP + Protein histidine -> ADP + H+ + Protein N-pros-phosphohistidine in the cytosol. ATP:protein-L-histidine N(pi)-phosphotransferase, encoded by WA3_RS0107260 or WA3_RS0106375 or WP_000095707.1.
Subsystem: Histone phosphorylation

- cis-2-Methyl-5-isopropylhexa-2,5-dienal + H2O + NAD+ <-> cis-2-Methyl-5-isopropylhexa-2,5-dienoic acid + 2 H+ + NADH in the cytosol. cis-2-Methyl-5-isopropylhexa-2,5-dienal dehydrogenase, encoded by WP_000799956.1 or WA3_RS0116695 or WP_001289165.1.
- H2O + NAD+ + trans-2-Methyl-5-isopropylhexa-2,5-dienal <-> 2 H+ + NADH + trans-2-Methyl-5-isopropylhexa-2,5-dienoic acid in the cytosol. trans-2-Methyl-5-isopropylhexa-2,5-dienal dehydrogenase, encoded by WP_001289165.1 or WP_000799956.1 or WA3_RS0116695.
Subsystem: Limonene and pinene degradation

- 2-Methylnaphthalene + Fumarate -> Naphthyl-2-methyl-succinic acid in the cytosol. Spore photoproduct lyase (EC 4.1.99.-), encoded by WP_001076997.1.
- Naphthyl-2-methyl-succinic acid + Succinyl-CoA <-> Naphthyl-2-methyl-succinyl-CoA + Succinate in the cytosol. Acetyl-CoA:acetoacetyl-CoA transferase, alpha subunit (EC 2.8.3.8) (EC 2.8.3.-), encoded by (WA3_RS0119720 or WA3_RS0117345) and (WA3_RS0119720 or WA3_RS0117340).
Subsystem: Naphthalene degradation

- Ornithine <-> D-ornithinium(1+) in the cytosol. Ornithine racemase, encoded by WA3_RS0104665 or WA3_RS0107480.
Subsystem: D-Arginine and D-ornithine metabolism

- (Z)-Phenylacetaldehyde oxime <-> Benzyl cyanide + H2O in the cytosol. (Z)-phenylacetaldehyde-oxime hydro-lyase, encoded by WA3_RS0107950.
Subsystem: Cyanoamino acid metabolism

- H2O + pantetheine -> cysteaminium + (R)-Pantothenate in the cytosol. (R)-Pantetheine Amidohydrolase (EC 3.5.1.92), encoded by WP_000368505.1 or WA3_RS0119460.
- N-[(R)-pantothenoyl]-L-cysteinate + ATP <-> N-((R)-4-Phosphopantothenoyl)-L-cysteine + ADP + H+ in the cytosol. ATP:Pantothenate 4-Phosphotransferase (EC 2.7.1.33), encoded by WA3_RS0101720.
Subsystem: CoA catabolism

- ATP + Lipoate <-> lipoyl-AMP(1-) + Diphosphate in the cytosol. RE1944 (EC 2.3.1.65), encoded by WA3_RS0115025 or WA3_RS0115020.
Subsystem: Lipoate metabolism

- H2O + Sedoheptulose 1,7-bisphosphate -> phosphate + Sedoheptulose 7-phosphate in the cytosol. Sedoheptulose 1,7-bisphosphate 1-phosphohydrolase, encoded by WA3_RS0118420.
Subsystem: Carbon fixation in photosynthetic organisms

- S-Adenosyl-L-methionine + Phospholipid olefinic fatty acid <-> S-Adenosyl-L-homocysteine + H+ + Phospholipid methylene fatty acid in the cytosol. S-Adenosyl-L-methionine:unsaturated-phospholipid methyltransferase, encoded by WA3_RS0104720.
Subsystem: Isoquinoline alkaloid biosynthesis

- ATP + H2O + Selenide -> AMP + phosphate + Selenophosphate in the cytosol. Selenophosphate Synthase (EC 2.7.9.3), encoded by WA3_RS0119355 or (WP_001315663.1 or WP_000371928.1).
Subsystem: Selenoamino acid metabolism

- NAD+ + 5beta-cholestane-3alpha,7alpha,26-triol <-> H+ + NADH + 3alpha,7alpha-dihydroxy-5beta-cholestan-26-al in the cytosol. Alcohol Dehydrogenase Bile Acid Biosynthesis, encoded by WP_001443420.1 or WA3_RS0100050 or WA3_RS0123315 or WP_000737352.1 or WA3_RS0101785 or WA3_RS0118635.
Subsystem: Bile acid synthesis